One subsystem of ModelinRefCondition_5g2oxpt (SystemsBioinformatics/cbmpy), a genome-scale metabolic model of an organism or community that the file does not name: 24 reactions.
The model file names no subsystems; reactions are grouped by the subsystem or pathway that their identifiers have in BiGG, VMH, KEGG or MetaCyc, so a group may be only a fragment of its pathway.

- cis-hexadec-9-enoyl-[acyl-carrier protein] (n-C16_1) + Glycerol 3-phosphate -> acyl carrier protein + 1-hexadec-9-enoyl-sn-glycerol 3-phosphate in the cytosol. glycerol-3-phosphate acyltransferase (C16_1) (EC 2.3.1.15), no gene assigned.
- cis-hexadec-9-enoyl-[acyl-carrier protein] (n-C16_1) + 1-hexadec-9-enoyl-sn-glycerol 3-phosphate -> acyl carrier protein + 1,2-dihexadec-9-enoyl-sn-glycerol 3-phosphate in the cytosol. 1-hexadec-7-enoyl-sn-glycerol 3-phosphate O-acyltransferase (n-C16_1) (EC 2.3.1.51), no gene assigned.
- H2O + 1,2-dihexadec-9-enoyl-sn-glycerol 3-phosphate -> Phosphate + 1,2-Diacyl-sn-glycerol (dihexadec-9-enoyl, n-C16_1) in the cytosol. Phosphatidate phosphatase (n-C16_1), no gene assigned.
- H+ + 1,2-dihexadec-9-enoyl-sn-glycerol 3-phosphate + CTP -> Diphosphate + CDP-1,2-dihexadec-9-enoylglycerol in the cytosol. CDP-diacylglycerol synthetase (n-C16_1) (EC 2.7.7.41), no gene assigned.
- CDP-1,2-dihexadec-9-enoylglycerol + Glycerol 3-phosphate -> H+ + CMP + Phosphatidylglycerophosphate (dihexadec-9-enoyl, n-C16_1) in the cytosol. Phosphatidylglycerol synthase (n-C16_1) (EC 2.7.8.5), no gene assigned.
- H2O + Phosphatidylglycerophosphate (dihexadec-9-enoyl, n-C16_1) -> Phosphate + Phosphatidylglycerol (dihexadec-9-enoyl, n-C16_1) in the cytosol. phosphatidylglycerol phosphate phosphatase (n-C16_1) (EC 3.1.3.27), no gene assigned.
- Palmitoyl-ACP (n-C16_0ACP) + Glycerol 3-phosphate -> acyl carrier protein + 1-hexadecanoyl-sn-glycerol 3-phosphate in the cytosol. glycerol-3-phosphate acyltransferase (C16_0) (EC 2.3.1.15), no gene assigned.
- Palmitoyl-ACP (n-C16_0ACP) + 1-hexadecanoyl-sn-glycerol 3-phosphate -> acyl carrier protein + 1,2-dihexadecanoyl-sn-glycerol 3-phosphate in the cytosol. 1-hexadecanoyl-sn-glycerol 3-phosphate O-acyltransferase (n-C16_0) (EC 2.3.1.51), no gene assigned.
- H+ + 1,2-dihexadecanoyl-sn-glycerol 3-phosphate + CTP -> Diphosphate + CDP-1,2-dihexadecanoylglycerol in the cytosol. CDP-diacylglycerol synthetase (n-C16_0) (EC 2.7.7.41), no gene assigned.
- CDP-1,2-dihexadecanoylglycerol + Glycerol 3-phosphate -> H+ + CMP + Phosphatidylglycerophosphate (dihexadecanoyl, n-C16_0) in the cytosol. Phosphatidylglycerol synthase (n-C16_0) (EC 2.7.8.5), no gene assigned.
- H2O + Phosphatidylglycerophosphate (dihexadecanoyl, n-C16_0) -> Phosphate + Phosphatidylglycerol (dihexadecanoyl, n-C16_0) in the cytosol. phosphatidylglycerol phosphate phosphatase (n-C16_0) (EC 3.1.3.27), no gene assigned.
- H2O + 1,2-dihexadecanoyl-sn-glycerol 3-phosphate -> Phosphate + 1,2-Diacyl-sn-glycerol (dihexadecanoyl, n-C16_0) in the cytosol. Phosphatidate phosphatase (n-C16_0) (EC 3.1.3.4), no gene assigned.
- cis-octadec-11-enoyl-[acyl-carrier protein] (n-C18_1) + Glycerol 3-phosphate -> acyl carrier protein + 1-octadec-11-enoyl-sn-glycerol 3-phosphate in the cytosol. glycerol-3-phosphate acyltransferase (C18_1) (EC 2.3.1.15), no gene assigned.
- 1-octadec-11-enoyl-sn-glycerol 3-phosphate + cis-octadec-11-enoyl-[acyl-carrier protein] (n-C18_1) -> acyl carrier protein + 1,2-dioctadec-11-enoyl-sn-glycerol 3-phosphate in the cytosol. 1-octadec-7-enoyl-sn-glycerol 3-phosphate O-acyltransferase (n-C18_1) (EC 2.3.1.51), no gene assigned.
- H+ + 1,2-dioctadec-11-enoyl-sn-glycerol 3-phosphate + CTP -> Diphosphate + CDP-1,2-dioctadec-11-enoylglycerol in the cytosol. CDP-diacylglycerol synthetase (n-C18_1) (EC 2.7.7.41), no gene assigned.
- CDP-1,2-dioctadec-11-enoylglycerol + Glycerol 3-phosphate -> H+ + CMP + Phosphatidylglycerophosphate (dioctadec-11-enoyl, n-C18_1) in the cytosol. Phosphatidylglycerol synthase (n-C18_1) (EC 2.7.8.5), no gene assigned.
- H2O + Phosphatidylglycerophosphate (dioctadec-11-enoyl, n-C18_1) -> Phosphate + Phosphatidylglycerol (dioctadec-enoyl, n-C18_1) in the cytosol. phosphatidylglycerol phosphate phosphatase (n-C18_1) (EC 3.1.3.27), no gene assigned.
- H2O + 1,2-dioctadec-11-enoyl-sn-glycerol 3-phosphate -> Phosphate + 1,2-Diacyl-sn-glycerol (dioctadec-11-enoyl, n-C18_1) in the cytosol. Phosphatidate phosphatase (n-C18_1), no gene assigned.
- Octadecanoyl-ACP (n-C18_0ACP) + Glycerol 3-phosphate -> acyl carrier protein + 1-octadecanoyl-sn-glycerol 3-phosphate in the cytosol. glycerol-3-phosphate acyltransferase (C18_0) (EC 2.3.1.15), no gene assigned.
- 1-octadecanoyl-sn-glycerol 3-phosphate + Octadecanoyl-ACP (n-C18_0ACP) -> acyl carrier protein + 1,2-dioctadecanoyl-sn-glycerol 3-phosphate in the cytosol. 1-octadecanoyl-sn-glycerol 3-phosphate O-acyltransferase (n-C18_0) (EC 2.3.1.51), no gene assigned.
- H2O + 1,2-dioctadecanoyl-sn-glycerol 3-phosphate -> Phosphate + 1,2-Diacyl-sn-glycerol (dioctadecanoyl, n-C18_0) in the cytosol. Phosphatidate phosphatase (n-C18_0), no gene assigned.
- H+ + 1,2-dioctadecanoyl-sn-glycerol 3-phosphate + CTP -> Diphosphate + CDP-1,2-dioctadecanoylglycerol in the cytosol. CDP-diacylglycerol synthetase (n-C18_0) (EC 2.7.7.41), no gene assigned.
- CDP-1,2-dioctadecanoylglycerol + Glycerol 3-phosphate -> H+ + CMP + Phosphatidylglycerophosphate (dioctadecanoyl, n-C18_0) in the cytosol. Phosphatidylglycerol synthase (n-C18_0) (EC 2.7.8.5), no gene assigned.
- H2O + Phosphatidylglycerophosphate (dioctadecanoyl, n-C18_0) -> Phosphate + Phosphatidylglycerol (dioctadecanoyl, n-C18_0) in the cytosol. phosphatidylglycerol phosphate phosphatase (n-C18_0) (EC 3.1.3.27), no gene assigned.

Subsystem: Glycerophospholipid metabolism